pyruvate fermentation to isobutanol (engineered) in Opitutus sp. GAS368
Subsystem of Opitutus_sp_GAS368 (AuReMe/HoloInteract), a genome-scale metabolic model of Opitutus sp. GAS368. It holds 3 reactions and 5 genes.

reaction | equation | compartment | EC | gene rule | PMID
ACETOLACTSYN-RXN: biosynthetic-type acetolactate synthase large subunit | H+ + 2 pyruvate -> (S)-2-acetolactate + CO2 | cytosol | - | (BLU29_RS06390) or (BLU29_RS12665) or (BLU29_RS12660) | -
ACETOLACTREDUCTOISOM-RXN: ketol-acid reductoisomerase | (S)-2-acetolactate + NADPH + H+ -> (2R)-2,3-dihydroxy-3-methylbutanoate + NADP+ | cytosol | - | BLU29_RS12670 | -
DIHYDROXYISOVALDEHYDRAT-RXN: dihydroxy-acid dehydratase | (2R)-2,3-dihydroxy-3-methylbutanoate -> 3-methyl-2-oxobutanoate + H2O | cytosol | - | BLU29_RS12655 | -